Carboxydothermus hydrogenoformans Z-2901 (ModelSEED/ProjectNotebooks): Folate biosynthesis
Organism: Carboxydothermus hydrogenoformans
13 reactions and 10 genes.
The model file names no subsystems; reactions are grouped by the subsystem or pathway that their identifiers have in BiGG, VMH, KEGG or MetaCyc, so a group may be only a fragment of its pathway.

reaction | equation | compartment | EC | gene rule | PMID
rxn00302: GTP 7,8-8,9-dihydrolase | GTP + H2O → Formamidopyrimidine nucleoside triphosphate | cytosol | 3.5.4.16 | peg_432 | -
rxn03419: Formamidopyrimidine nucleoside triphosphate 7,8-8,9-dihydrolase | H2O + Formamidopyrimidine nucleoside triphosphate ⇌ H+ + 2,5-Diaminopyrimidine nucleoside triphosphate + Formate | cytosol | 3.5.4.16 | peg_432 | -
rxn03421: GTP 7,8-8,9-dihydrolase | 2,5-Diaminopyrimidine nucleoside triphosphate ⇌ 2,5-Diamino-6-(5'-triphosphoryl-3',4'-trihydroxy-2'-oxopentyl)- amino-4-oxopyrimidine | cytosol | 3.5.4.16 | peg_432 | -
rxn03174: 2-Amino-4-hydroxy-6-(erythro-1,2,3-trihydroxypropyl) | 2,5-Diamino-6-(5'-triphosphoryl-3',4'-trihydroxy-2'-oxopentyl)- amino-4-oxopyrimidine → H2O + 7,8-Dihydroneopterin 3'-triphosphate | cytosol | 3.5.4.16 | peg_432 | -
rxn03167: 2-Amino-4-hydroxy-6-(erythro-1,2,3-trihydroxypropyl) | 3 H2O + 7,8-Dihydroneopterin 3'-triphosphate → 3 H+ + Dihydroneopterin + 3 Phosphate | cytosol | 3.1.3.1 | peg_2566 | -
rxn02504: 2-Amino-4-hydroxy-6-(D-erythro-1,2,3-trihydroxypropyl)-7,8- | Dihydroneopterin ⇌ 6-hydroxymethyl dihydropterin + Glycolaldehyde | cytosol | 4.1.2.25 | peg_2564 | -
rxn02503: ATP:2-amino-4-hydroxy-6-hydroxymethyl-7,8-dihydropteridine | ATP + 6-hydroxymethyl dihydropterin ⇌ AMP + 2-Amino-4-hydroxy-6-hydroxymethyl-7-8-dihydropteridinediphosphate | cytosol | 2.7.6.3 | peg_2563 | -
rxn02201: 2-Amino-4-hydroxy-6-hydroxymethyl-7,8-dihydropteridine- | 2-Amino-4-hydroxy-6-hydroxymethyl-7-8-dihydropteridinediphosphate + ABEE → Dihydropteroate + PPi | cytosol | 2.5.1.15 | peg_2565 | -
rxn01603: 7,8-dihydropteroate:L-glutamate ligase (ADP-forming) | ATP + Dihydropteroate + L-Glutamate → ADP + H+ + Dihydrofolate + Phosphate | cytosol | 6.3.2.12, 6.3.2.17 | peg_452 | -
rxn02200: 2-Amino-4-hydroxy-6-hydroxymethyl-7,8-dihydropteridine:4- | 6-hydroxymethyl dihydropterin + ABEE ⇌ Dihydropteroate + H2O | cytosol | 2.5.1.15 | peg_2565 | -
rxn01257: chorismate:L-glutamine aminotransferase | Chorismate + L-Glutamine ⇌ ADC + L-Glutamate | cytosol | 2.6.1.85 | peg_2577 or peg_1569 or peg_788 | -
rxn00689: Tetrahydrofolate:L-glutamate gamma-ligase (ADP-forming) | ATP + Tetrahydrofolate + L-Glutamate → ADP + H+ + THF-L-glutamate + Phosphate | cytosol | 6.3.2.17 | peg_452 | -
rxn03841: 4-amino-4-deoxychorismate pyruvate-lyase | ADC → H+ + Pyruvate + ABEE | cytosol | 4.1.3.38 | peg_2205 | -

Genes: peg_432, peg_2205, peg_2563, peg_2564, peg_452, peg_2577, peg_1569, peg_788, peg_2565, peg_2566